AGORA2 Cutibacterium acnes HL110PA2: NAD metabolism
Organism: Cutibacterium acnes HL110PA2
17 reactions and 23 genes.

- ATP + NAD+ → ADP + H+ + NADP+ in the cytosol. NAD Kinase (EC 2.7.1.23), encoded by HMPREF9576_RS02130.
- dTTP + NAD+ → dTDP + H+ + NADP+ in the cytosol. NAD kinase (dTTP) (EC 2.7.1.23), encoded by HMPREF9576_RS02130.
- H2O + NADP+ → NAD+ + phosphate in the cytosol. NADP phosphatase (EC 3.1.3.-, 3.1.3.1, 3.1.3.2), encoded by WP_032496928.1.
- ATP + H+ + NMN → NAD+ + Diphosphate in the cytosol. nicotinamide-nucleotide adenylyltransferase (EC 2.7.7.1, 2.7.7.18), encoded by (WP_002516532.1 or HMPREF9576_RS00840) or HMPREF9576_RS04770.
- ADP + H+ + NMN → ATP + N-Ribosylnicotinamide in the cytosol. NMN phosphatase (EC 3.1.3.2), encoded by HMPREF9576_RS01400.
- phosphate + N-Ribosylnicotinamide ⇌ H+ + Nicotinamide + alpha-D-Ribose 1-phosphate in the cytosol. Purine-Nucleoside Phosphorylase (EC 2.4.2.-, 2.4.2.1), encoded by HMPREF9576_RS00725 or WP_002519602.1.
- H2O + Nicotinamide → Nicotinate + Ammonium in the cytosol. nicotinamidase (EC 3.5.1.19), encoded by HMPREF9576_RS04085 or WP_002515543.1.
- H+ + Nicotinate + 5-Phospho-alpha-D-ribose 1-diphosphate → Nicotinate D-ribonucleotide + Diphosphate in the cytosol. NAPRTase (EC 2.4.2.11), encoded by HMPREF9576_RS00910 or WP_002516151.1.
- ATP + H+ + Nicotinate D-ribonucleotide → Deamino-NAD+ + Diphosphate in the cytosol. Nicotinate-Nucleotide Adenylyltransferase (EC 2.7.7.1, 2.7.7.18), encoded by 765078.3.1400_4.peg.
- ATP + Deamino-NAD+ + Ammonium → AMP + H+ + NAD+ + Diphosphate in the cytosol. NAD synthase (nh3) (EC 6.3.1.5, 6.3.5.1), encoded by 765078.3.330.peg.
- ATP + Deamino-NAD+ + L-glutamine + H2O → AMP + L-glutamate + H+ + NAD+ + Diphosphate in the cytosol. NAD Synthase (Glutamine-Hydrolysing) (EC 6.3.5.1), encoded by HMPREF9576_RS09740.
- 5,6-Dimethylbenzimidazole + Nicotinate D-ribonucleotide → N1-(5-Phospho-alpha-D-ribosyl)-5,6-dimethylbenzimidazole + H+ + Nicotinate in the cytosol. Nicotinate-nucleotide dimethylbenzimidazole phosphoribosyltransferase (EC 2.4.2.21), encoded by WP_002518760.1 or HMPREF9576_RS04285 or HMPREF9576_RS06835.
- H+ + Nicotinate + alpha-D-Ribose 1-phosphate ⇌ Nicotinate D-ribonucleoside + phosphate in the cytosol. nucleotide phosphatase (EC 2.4.2.1), encoded by HMPREF9576_RS00725 or WP_002519602.1.
- H2O + Nicotinate D-ribonucleotide → Nicotinate D-ribonucleoside + phosphate in the cytosol. Nicotinate D-Ribonucleotide Phosphohydrolase (EC 3.1.3.-, 3.1.3.5), encoded by HMPREF9576_RS09025 or HMPREF9576_RS09030.
- H2O + NMN ⇌ Ammonium + Nicotinate D-ribonucleotide in the cytosol. Nicotinamide-D-Ribonucleotide Amidohydrolase (EC 3.5.1.42), encoded by WP_002542109.1.
- NAD+ + NADPH ⇌ NADH + NADP+ in the cytosol. NAD(P) transhydrogenase (B-specific) (EC 1.6.1.1), encoded by HMPREF9576_RS05780 or HMPREF9576_RS05775.
- 2 H+ [extracellular space] + NADH [cytosol] + NADP+ [cytosol] → 2 H+ [cytosol] + NAD+ [cytosol] + NADPH [cytosol]. NAD(P) transhydrogenase (EC 1.6.1.1), encoded by HMPREF9576_RS05775 and HMPREF9576_RS05780.